Fructose and mannose metabolism - Streptomyces sp. MOE7
KEGG pathway stro00051
Organism: Streptomyces sp. MOE7 (Prokaryotes > Bacteria > Actinomycetota > Streptomyces)
Derived from the reference map by orthology, which does not show that the pathway is active here.
Class: Metabolism > Carbohydrate metabolism

[GDP-Man biosynthesis, Fru-6P => GDP-Man (module M01000, complete in this genome)]
1. D-Fructose 6-phosphate <=> D-Mannose 6-phosphate. D-Mannose 6-phosphate <=> D-Fructose 6-phosphate (R00772, EC 5.3.1.8). Catalysed by mannose-6-phosphate isomerase: STRMOE7_15670.
2. D-Mannose 6-phosphate <=> D-Mannose 1-phosphate (R01818, EC 5.4.2.8). Catalysed by phosphomannomutase: STRMOE7_15685, STRMOE7_24365; mannose-1-phosphate guanylyltransferase / phosphomannomutase: STRMOE7_06255.
3. D-Mannose 1-phosphate => GDP-mannose. GTP + D-Mannose 1-phosphate <=> Diphosphate + GDP-mannose (R00885, EC 2.7.7.13). Catalysed by mannose-1-phosphate guanylyltransferase: STRMOE7_15735; mannose-1-phosphate guanylyltransferase / phosphomannomutase: STRMOE7_06255.

[GDP-L-Fuc biosynthesis, GDP-Man => GDP-L-Fuc (module M01016, complete in this genome)]
1. GDP-mannose => GDP-4-dehydro-6-deoxy-D-mannose. GDP-mannose <=> GDP-4-dehydro-6-deoxy-D-mannose + H2O (R00888, EC 4.2.1.47). Catalysed by GDPmannose 4,6-dehydratase: STRMOE7_36080.
2. GDP-4-dehydro-6-deoxy-D-mannose => GDP-L-fucose. GDP-L-fucose + NADP+ <=> GDP-4-dehydro-6-deoxy-D-mannose + NADPH + H+ (R05692, EC 1.1.1.271). Catalysed by GDP-L-fucose synthase: STRMOE7_36085.

[Further reactions]
* D-Fructose => D-Fructose 6-phosphate. ATP + D-Fructose <=> ADP + D-Fructose 6-phosphate (R00760, EC 2.7.1.4). Catalysed by fructokinase: STRMOE7_10565.
* D-Fructose 6-phosphate => D-Fructose 1,6-bisphosphate. ATP + D-Fructose 6-phosphate <=> ADP + D-Fructose 1,6-bisphosphate (R00756, EC 2.7.1.11). Catalysed by ATP-dependent phosphofructokinase / diphosphate-dependent phosphofructokinase: STRMOE7_11400, STRMOE7_26590, STRMOE7_35020.
* D-Fructose 1,6-bisphosphate => D-Fructose 6-phosphate. D-Fructose 1,6-bisphosphate + H2O <=> D-Fructose 6-phosphate + Orthophosphate (R00762, EC 3.1.3.11). Catalysed by fructose-1,6-bisphosphatase II: STRMOE7_24965.
* D-Fructose 6-phosphate <=> D-Fructose 1,6-bisphosphate. Diphosphate + D-Fructose 6-phosphate <=> Orthophosphate + D-Fructose 1,6-bisphosphate (R00764, EC 2.7.1.90). Catalysed by ATP-dependent phosphofructokinase / diphosphate-dependent phosphofructokinase: STRMOE7_11400, STRMOE7_26590, STRMOE7_35020.
* D-Fructose 1,6-bisphosphate <=> D-Glyceraldehyde 3-phosphate. D-Fructose 1,6-bisphosphate <=> Glycerone phosphate + D-Glyceraldehyde 3-phosphate (R01068, EC 4.1.2.13). Catalysed by fructose-bisphosphate aldolase, class II: STRMOE7_31640, STRMOE7_18795.
* D-Glyceraldehyde 3-phosphate <=> Glycerone phosphate (R01015, EC 5.3.1.1). Catalysed by triosephosphate isomerase (TIM): STRMOE7_10505.
* D-Fructose 1-phosphate <=> Glycerone phosphate + D-Glyceraldehyde (R02568, EC 4.1.2.13). Catalysed by fructose-bisphosphate aldolase, class II: STRMOE7_31640, STRMOE7_18795.
* D-Fructose 1-phosphate => D-Fructose 1,6-bisphosphate. ATP + D-Fructose 1-phosphate <=> ADP + D-Fructose 1,6-bisphosphate (R13203, EC 2.7.1.56). Catalysed by 1-phosphofructokinase: STRMOE7_16755.
* D-Fructose => D-Fructose 1-phosphate. Protein N(pi)-phospho-L-histidine + D-Fructose <=> Protein histidine + D-Fructose 1-phosphate (R03232, EC 2.7.1.202). Catalysed by fructose PTS system EIIBC or EIIC component: STRMOE7_16750.
* D-Mannose => D-Mannose 6-phosphate. Protein N(pi)-phospho-L-histidine + D-Mannose <=> Protein histidine + D-Mannose 6-phosphate (R02630, EC 2.7.1.191). Catalysed by mannose PTS system EIIBCA component: STRMOE7_15660.
* GDP-mannose => GDP-D-mannuronate. GDP-mannose + H2O + 2 NAD+ <=> GDP-D-mannuronate + 2 NADH + 2 H+ (R00880, EC 1.1.1.132). Catalysed by GDP-mannose 6-dehydrogenase: STRMOE7_01550.
* D-Sorbitol <=> D-Fructose. D-Sorbitol + NAD+ <=> D-Fructose + NADH + H+ (R00875, EC 1.1.1.14). Catalysed by L-iditol 2-dehydrogenase: STRMOE7_00790.
* alpha-D-Glucose <=> D-Fructose (R00878, EC 5.3.1.5). Catalysed by xylose isomerase: STRMOE7_32600.
* L-Fuculose 1-phosphate => (S)-Lactaldehyde + Glycerone phosphate. L-Fuculose 1-phosphate <=> Glycerone phosphate + (S)-Lactaldehyde (R02262, EC 4.1.2.17). Catalysed by L-fuculose-phosphate aldolase: STRMOE7_10165.
* D-Allose 6-phosphate <=> D-Allulose 6-phosphate (R09030, EC 5.3.1.6). Catalysed by ribose 5-phosphate isomerase B: STRMOE7_13945.
* L-Fucose => L-Fucono-1,5-lactone. L-Fucose + NAD+ <=> L-Fucono-1,5-lactone + NADH + H+ (R08926, EC 1.1.1.122). Catalysed by D-threo-aldose 1-dehydrogenase: STRMOE7_08950.
* L-Fuconate => 2-Dehydro-3-deoxy-L-fuconate. L-Fuconate <=> 2-Dehydro-3-deoxy-L-fuconate + H2O (R03688, EC 4.2.1.68). Catalysed by L-fuconate dehydratase: STRMOE7_08975.
* D-Mannitol 1-phosphate <=> Mannitol. D-Mannitol 1-phosphate + H2O <=> Mannitol + Orthophosphate (R02167, EC 3.1.3.22). Catalysed by mannitol-1-/sugar-/sorbitol-6-phosphatase: STRMOE7_12590, STRMOE7_02640, STRMOE7_08380.

[Modules complete in this genome]
* GDP-L-Fuc biosynthesis, GDP-Man => GDP-L-Fuc (M01016)
* GDP-Man biosynthesis, Fru-6P => GDP-Man (M01000)
